KBase model GCF_000590925.1: Pyrimidine metabolism
Organism: Roseicyclus elongatus DSM 19469
46 reactions and 36 genes.
The model file names no subsystems; reactions are grouped by the subsystem or pathway that their identifiers have in BiGG, VMH, KEGG or MetaCyc, so a group may be only a fragment of its pathway.

- ATP + CMP + H+ ⇌ ADP + CDP in the cytosol. ATP:CMP phosphotransferase (EC 2.7.4.14, 2.7.4.25), encoded by ROSELON_RS07765. KEGG R00512.
- ATP + CDP ⇌ ADP + CTP in the cytosol. ATP:CDP phosphotransferase (EC 2.7.4.6), encoded by ROSELON_RS14875. KEGG R00570.
- ATP + NH3 + UTP ⇌ ADP + Phosphate + CTP + 2 H+ in the cytosol. UTP:ammonia ligase(ADP-forming) (EC 6.3.4.2), encoded by ROSELON_RS00440. KEGG R00571.
- H2O + CTP + H+ → NH3 + UTP in the cytosol. CTP aminohydrolase (EC 3.5.4.13), encoded by ROSELON_RS11895. KEGG R00568.
- H2O + ATP + L-Glutamine + UTP → ADP + Phosphate + L-Glutamate + CTP + 2 H+ in the cytosol. UTP:L-glutamine amido-ligase (ADP-forming) (EC 6.3.4.2), encoded by ROSELON_RS00440. KEGG R00573.
- CTP + trdrd → H2O + dCTP + trdox in the cytosol. 2'-Deoxyuridine 5'-triphosphate:oxydized-thioredoxin 2'-oxidoreductase (EC 1.17.4.2), no gene assigned. KEGG R02022.
- ATP + dCDP ⇌ ADP + dCTP in the cytosol. ATP:dCDP phosphotransferase (EC 2.7.4.6), encoded by ROSELON_RS14875. KEGG R02326.
- H2O + H+ + dCTP → NH3 + dUTP in the cytosol. dCTP aminohydrolase (EC 3.5.4.13), encoded by ROSELON_RS11895. KEGG R02325.
- ATP + dUDP ⇌ ADP + dUTP in the cytosol. ATP:dUDP phosphotransferase (EC 2.7.4.6), encoded by ROSELON_RS14875. KEGG R02331.
- H2O + dUTP → PPi + 2 H+ + dUMP in the cytosol. dUTP nucleotidohydrolase (EC 3.6.1.19, 3.6.1.23), encoded by ROSELON_RS01810. KEGG R02100.
- ATP + Deoxyuridine ⇌ ADP + H+ + dUMP in the cytosol. ATP:deoxyuridine 5'-phosphotransferase (EC 2.7.1.21), encoded by ROSELON_RS09375. KEGG R02099.
- H2O + dUMP → Phosphate + Deoxyuridine in the cytosol. 2'-Deoxyuridine 5'-monophosphate phosphohydrolase (EC 3.1.3.5), encoded by ROSELON_RS16850 or ROSELON_RS01230. KEGG R02102.
- Phosphate + Deoxyuridine ⇌ Uracil + deoxyribose-1-phosphate in the cytosol. deoxyuridine:orthophosphate 2-deoxy-D-ribosyltransferase (EC 2.4.2.1, 2.4.2.23, 2.4.2.3), encoded by ROSELON_RS08035 and ROSELON_RS07580. KEGG R02484.
- Uracil + ribose-5-phosphate → H2O + Pseudouridine 5'-phosphate in the cytosol. uracil hydro-lyase (adding D-ribose 5-phosphate;pseudouridine-5'-phosphate-forming) (EC 3.2.-.-, 4.2.1.70), encoded by (ROSELON_RS08325 and ROSELON_RS03800) or (ROSELON_RS00670 and ROSELON_RS11520 and ROSELON_RS08645 and ROSELON_RS07480 and ROSELON_RS03730). KEGG R01055.
- Uracil + PRPP → PPi + H+ + UMP in the cytosol. UMP:diphosphate phospho-alpha-D-ribosyltransferase (EC 2.4.2.9), encoded by ROSELON_RS16955. KEGG R00966.
- H2O + UMP → Phosphate + Uridine in the cytosol. Uridine 5'-monophosphate phosphohydrolase (EC 3.1.3.5), encoded by ROSELON_RS16850. KEGG R00963.
- ATP + H+ + UMP → ADP + UDP in the cytosol. ATP:UMP phosphotransferase (EC 2.7.4.14, 2.7.4.22, 2.7.4.4), no gene assigned. KEGG R00158.
- NADP + Hydrouracil ⇌ NADPH + H+ + Uracil in the cytosol. 5,6-Dihydrouracil:NADP+ oxidoreductase (EC 1.3.1.2), encoded by ROSELON_RS15785. KEGG R00978.
- Phosphate + Thymidine ⇌ Thymine + deoxyribose-1-phosphate in the cytosol. thymidine:phosphate deoxy-alpha-D-ribosyltransferase (EC 2.4.2.2, 2.4.2.4), encoded by ROSELON_RS16970. KEGG R01570.
- NADP + Dihydrothymine ⇌ NADPH + H+ + Thymine in the cytosol. 5,6-Dihydrothymine:NADP+ oxidoreductase (EC 1.3.1.2), encoded by ROSELON_RS15785. KEGG R01415.
- 5-10-Methylenetetrahydrofolate + dUMP → dTMP + Dihydrofolate in the cytosol. 5,10-Methylenetetrahydrofolate:dUMP C-methyltransferase (EC 2.1.1.45), no gene assigned. KEGG R02101.
- H2O + dTMP → Phosphate + Thymidine in the cytosol. Thymidylate 5'-phosphohydrolase (EC 3.1.3.35, 3.1.3.5), encoded by ROSELON_RS16850. KEGG R01569.
- ATP + Thymidine ⇌ ADP + H+ + dTMP in the cytosol. ATP:thymidine 5'-phosphotransferase (EC 2.7.1.21), encoded by ROSELON_RS09375. KEGG R01567.
- ATP + H+ + dTMP ⇌ ADP + dTDP in the cytosol. ATP:dTMP phosphotransferase (EC 2.7.4.12, 2.7.4.13, 2.7.4.9), encoded by ROSELON_RS09885. KEGG R02094.
- ATP + dTDP ⇌ ADP + TTP in the cytosol. ATP:dTDP phosphotransferase (EC 2.7.4.6), encoded by ROSELON_RS14875. KEGG R02093.
- NADPH + H+ + trdox ⇌ NADP + trdrd in the cytosol. NADPH:oxidized-thioredoxin oxidoreductase (EC 1.6.4.5, 1.8.1.9), encoded by ROSELON_RS09315. KEGG R02016.
- ATP + UDP ⇌ ADP + UTP in the cytosol. ATP:UDP phosphotransferase (EC 2.7.4.6), encoded by ROSELON_RS14875. KEGG R00156.
- ATP + H+ + dCMP ⇌ ADP + dCDP in the cytosol. ATP:dCMP phosphotransferase (EC 2.7.4.14, 2.7.4.25), encoded by ROSELON_RS07765. KEGG R01665.
- H2O + dCMP → Phosphate + Deoxycytidine in the cytosol. 2'-Deoxycytidine 5'-monophosphate phosphohydrolase (EC 3.1.3.-, 3.1.3.5), encoded by ROSELON_RS16850. KEGG R01664.
- H2O + H+ + Deoxycytidine → NH3 + Deoxyuridine in the cytosol. Deoxycytidine aminohydrolase (EC 3.5.4.14, 3.5.4.5), encoded by ROSELON_RS16975. KEGG R02485.
- H2O + H+ + Cytosine → NH3 + Uracil in the cytosol. Cytosine aminohydrolase (EC 3.5.4.1), encoded by ROSELON_RS10905. KEGG R00974.
- PRPP + Orotate → PPi + H+ + Orotidylic acid in the cytosol. Orotidine-5'-phosphate:diphosphate phospho-alpha-D-ribosyl-transferase (EC 2.4.2.10), encoded by ROSELON_RS11675. KEGG R01870.
- H+ + Orotidylic acid → CO2 + UMP in the cytosol. orotidine-5'-phosphate carboxy-lyase (UMP-forming) (EC 4.1.1.23), encoded by ROSELON_RS03525. KEGG R00965.
- H2O + S-Dihydroorotate ⇌ H+ + N-Carbamoyl-L-aspartate in the cytosol. (S)-Dihydroorotate amidohydrolase (EC 3.5.2.3), encoded by ROSELON_RS11680 and ROSELON_RS03255. KEGG R01993.
- H2O + 2',3'-Cyclic CMP → H+ + 3'-CMP in the cytosol. 2',3'-Cyclic CMP 3'-nucleotidohydrolase (EC 3.1.4.16), encoded by ROSELON_RS03075. KEGG R03929.
- H2O + CMP → Phosphate + Cytidine in the cytosol. Cytidine-5'-monophosphate phosphohydrolase (EC 3.1.3.5, 3.1.3.91), encoded by ROSELON_RS16850. KEGG R00511.
- ITP + Cytidine ⇌ CMP + H+ + IDP in the cytosol. ITP:cytidine 5'-phosphotransferase (EC 2.7.1.48), encoded by ROSELON_RS07765. KEGG R00962.
- H2O + H+ + Cytidine → NH3 + Uridine in the cytosol. Cytidine aminohydrolase (EC 3.5.4.5), encoded by ROSELON_RS16975. KEGG R01878.
- H2O + 2',3'-Cyclic UMP → H+ + 3'-UMP in the cytosol. 2',3'-Cyclic UMP 3'-nucleotidohydrolase (EC 3.1.4.16), encoded by ROSELON_RS03075. KEGG R03538.
- H2O + H+ + 5-Methylcytosine → NH3 + Thymine in the cytosol. 5-Methylcytosine aminohydrolase (EC 3.5.4.1), encoded by ROSELON_RS10905. KEGG R01411.
- H2O + 2 ATP + L-Glutamine + H2CO3 → 2 ADP + Phosphate + L-Glutamate + 2 H+ + Carbamoylphosphate in the cytosol. hydrogen-carbonate:L-glutamine amido-ligase (ADP-forming, carbamate-phosphorylating) (EC 6.3.5.5), encoded by ROSELON_RS01270 and ROSELON_RS09795. KEGG R00575.
- L-Aspartate + Carbamoylphosphate → Phosphate + H+ + N-Carbamoyl-L-aspartate in the cytosol. Carbamoyl-phosphate:L-aspartate carbamoyltransferase (EC 2.1.3.2), encoded by ROSELON_RS03235. KEGG R01397.
- H2O + Hydrouracil → H+ + 3-Ureidopropanoate in the cytosol. 5,6-Dihydrouracil amidohydrolase (EC 3.5.2.2), encoded by ROSELON_RS15755 and ROSELON_RS10635. KEGG R02269.
- H2O + 2 H+ + 3-Ureidopropanoate → CO2 + NH3 + beta-Alanine in the cytosol. N-Carbamoyl-beta-alanine amidohydrolase (EC 3.5.1.6), encoded by ROSELON_RS15765 and ROSELON_RS03620. KEGG R00905.
- H2O + Dihydrothymine → H+ + 3-Ureidoisobutyrate in the cytosol. 5,6-Dihydrothymine amidohydrolase (EC 3.5.2.2), encoded by ROSELON_RS15755 and ROSELON_RS10635. KEGG R03055.
- H2O + 2 H+ + 3-Ureidoisobutyrate → CO2 + NH3 + 3-Aminoisobutanoate in the cytosol. 3-Ureidoisobutyrate amidohydrolase (EC 3.5.1.6), encoded by ROSELON_RS15765 and ROSELON_RS03620. KEGG R04666.